Carbohydrates and related molecules in an organism or community that the file does not name
Subsystem of SRR9222274.asm1 (Gibbons-Lab/2021_microbiome_course_data), a genome-scale metabolic model of an organism or community that the file does not name. It holds 11 reactions and 7 genes.
The model file names no subsystems; reactions are grouped by the subsystem or pathway that their identifiers have in BiGG, VMH, KEGG or MetaCyc, so a group may be only a fragment of its pathway.

reaction | equation | compartment | EC | gene rule | PMID
Aldehyde dehydrogenase  aminoacetaldehyde  NAD | Aminoacetaldehyde C2H5NO + H2O + NAD+ → Glycine + 2 H+ + NADH | cytosol | - | - | -
Arabinose reductase | L-Arabinose + H+ + NADPH ⇌ L Arabinitol + NADP+ | cytosol | 1.1.1.2, 1.1.1.21 | k141_156_11 | -
Beta glucosidase  cellobiose | Cellobiose + H2O → 2 D-Glucose | extracellular space | 3.2.1.21, 3.2.1.74 | k141_131_36 or k141_18_34 | -
Beta glucosidase  methyl alpha D glucoside | H2O + Alpha Methyl D glucoside → D-Glucose + Methanol | extracellular space | 3.2.1.21 | k141_131_36 | -
Beta glucosidase | H2O + Beta Methylglucoside → D-Glucose + Methanol | extracellular space | 3.2.1.21 | k141_131_36 | -
FORAMD | Formamide + H2O → Formate + Ammonium | cytosol | 3.5.1.49 | - | -
Gluconokinase | ATP + D Gluconate ⇌ 6-Phospho-D-gluconate + ADP + H+ | cytosol | 2.7.1.12 | - | -
Inositol catabolic reactions  lumped | 2-Inosose + ATP → ADP + Dihydroxyacetone phosphate + 2 H+ + Malonate semialdehyde | cytosol | - | k141_101_105 | -
Maltodextrin glucosidase  dextrin | Dextrin + 2 H2O → 2 D-Glucose | cytosol | - | k141_23_6 | -
Salicin 6 phosphate glucohydrolase | H2O + Salicin 6-phosphate → 2 Hydroxymethyl phenol + D-Glucose 6-phosphate | cytosol | 3.2.1.86 | k141_129_29 or k141_131_36 or (k141_129_29 and k141_131_36) | -
Tartrate decarboxylase | H+ + L-tartrate → CO2 + (R)-Glycerate | cytosol | 4.1.1.73 | k141_101_58 | -